# Butanoate metabolism - Enterobacter sp. JBIWA008
KEGG pathway env00650
Organism: Enterobacter sp. JBIWA008 (Prokaryotes > Bacteria > Enterobacteria > Enterobacter)
Derived from the reference map by orthology, which does not show that the pathway is active here.
Only part of this genome's gene assignments is listed here.
Class: Metabolism > Carbohydrate metabolism

## Reactions
Succinate semialdehyde => Succinate. Succinate semialdehyde + NAD+ + H2O <=> Succinate + NADH + H+ (R00713, EC 1.2.1.16, 1.2.1.24). Catalysed by succinate-semialdehyde dehydrogenase: sad (KGP24_11875).
Succinate semialdehyde => Succinate. Succinate semialdehyde + NADP+ + H2O <=> Succinate + NADPH + H+ (R00714, EC 1.2.1.16). Catalysed by succinate-semialdehyde dehydrogenase: sad.
Succinate <=> Fumarate. Quinone + Succinate <=> Hydroquinone + Fumarate (R02164, EC 1.3.5.1). Catalysed by succinate dehydrogenase flavoprotein subunit: sdhA (KGP24_06820); succinate dehydrogenase iron-sulfur subunit: sdhB (KGP24_06825); succinate dehydrogenase flavoprotein subunit: frdA (KGP24_02205); succinate dehydrogenase subunit C: frdC (KGP24_02195); succinate dehydrogenase subunit D: frdD (KGP24_02190).
Pyruvate => Acetyl-CoA. Acetyl-CoA + Formate <=> CoA + Pyruvate (R00212, EC 2.3.1.54). Catalysed by formate C-acetyltransferase: pflB (KGP24_07815), pflB (KGP24_20365).
Pyruvate => (S)-2-Acetolactate. (S)-2-Acetolactate + CO2 <=> 2 Pyruvate (R00226, EC 2.2.1.6). Catalysed by acetolactate synthase I/II/III large subunit: ilvB (KGP24_00160), ilvI (KGP24_03750); acetolactate synthase I/III small subunit: ilvN (KGP24_00165), ilvN (KGP24_03755); acetolactate synthase II small subunit: ilvM (KGP24_22450).
Pyruvate => Acetyl-CoA. 2 Reduced ferredoxin + Acetyl-CoA + CO2 + 2 H+ <=> 2 Oxidized ferredoxin + Pyruvate + CoA (R01196, EC 1.2.7.1). Catalysed by pyruvate-ferredoxin/flavodoxin oxidoreductase: nifJ (KGP24_12670).
Butanal => Butanoyl-CoA. Butanal + CoA + NAD+ <=> Butanoyl-CoA + NADH + H+ (R01172, EC 1.2.1.10). Catalysed by acetaldehyde dehydrogenase / alcohol dehydrogenase: adhE (KGP24_13240).
Crotonoyl-CoA <=> (S)-3-Hydroxybutanoyl-CoA. (S)-3-Hydroxybutanoyl-CoA <=> Crotonoyl-CoA + H2O (R03026, EC 4.2.1.17). Catalysed by 3-hydroxyacyl-CoA dehydrogenase / enoyl-CoA hydratase / 3-hydroxybutyryl-CoA epimerase: fadJ (KGP24_16250); 3-hydroxyacyl-CoA dehydrogenase / enoyl-CoA hydratase / 3-hydroxybutyryl-CoA epimerase / enoyl-CoA isomerase: fadB (KGP24_22105).
(S)-3-Hydroxybutanoyl-CoA <=> Acetoacetyl-CoA. (S)-3-Hydroxybutanoyl-CoA + NAD+ <=> Acetoacetyl-CoA + NADH + H+ (R01975, EC 1.1.1.35). Catalysed by 3-hydroxyacyl-CoA dehydrogenase / enoyl-CoA hydratase / 3-hydroxybutyryl-CoA epimerase: fadJ; 3-hydroxyacyl-CoA dehydrogenase / enoyl-CoA hydratase / 3-hydroxybutyryl-CoA epimerase / enoyl-CoA isomerase: fadB.
(S)-3-Hydroxybutanoyl-CoA <=> (R)-3-Hydroxybutanoyl-CoA (R03276, EC 5.1.2.3). Catalysed by 3-hydroxyacyl-CoA dehydrogenase / enoyl-CoA hydratase / 3-hydroxybutyryl-CoA epimerase: fadJ; 3-hydroxyacyl-CoA dehydrogenase / enoyl-CoA hydratase / 3-hydroxybutyryl-CoA epimerase / enoyl-CoA isomerase: fadB.
4-Hydroxybutanoic acid <=> Succinate semialdehyde. 4-Hydroxybutanoic acid + NAD+ <=> Succinate semialdehyde + NADH + H+ (R01644, EC 1.1.1.61). Catalysed by 4-hydroxybutyrate dehydrogenase / sulfolactaldehyde 3-reductase: yihU (KGP24_22885).
